Cardiolipin Biosynthesis CL(i-16:0/17:0/23:0/23:0) (SMP0237897, PW239644)

Organism: Homo sapiens
Category: Metabolite Pathway / Metabolic

Summary:
Cardiolipin (CL) is an important component of the inner mitochondrial membrane where it constitutes about 20% of the total lipid composition. It is essential for the optimal function of numerous enzymes that are involved in mitochondrial energy metabolism (Wikipedia). Cardiolipin biosynthesis occurs mainly in the mitochondria, but there also exists an alternative synthesis route for CDP-diacylglycerol that takes place in the endoplasmic reticulum. This second route may supplement this pathway. All membrane-localized enzymes are coloured dark green in the image. First, dihydroxyacetone phosphate (or glycerone phosphate) from glycolysis is used by the cytosolic enzyme glycerol-3-phosphate dehydrogenase [NAD(+)] to synthesize sn-glycerol 3-phosphate. Second, the mitochondrial outer membrane enzyme glycerol-3-phosphate acyltransferase esterifies an acyl-group to the sn-1 position of sn-glycerol 3-phosphate to form 1-acyl-sn-glycerol 3-phosphate (lysophosphatidic acid or LPA). Third, the enzyme 1-acyl-sn-glycerol-3-phosphate acyltransferase converts LPA into phosphatidic acid (PA or 1,2-diacyl-sn-glycerol 3-phosphate) by esterifying an acyl-group to the sn-2 position of the glycerol backbone. PA is then transferred to the inner mitochondrial membrane to continue cardiolipin synthesis. Fourth, magnesium-dependent phosphatidate cytidylyltransferase catalyzes the conversion of PA into CDP-diacylglycerol. Fifth, CDP-diacylglycerol--glycerol-3-phosphate 3-phosphatidyltransferase synthesizes phosphatidylglycerophosphate (PGP). Sixth, phosphatidylglycerophosphatase and protein-tyrosine phosphatase dephosphorylates PGP to form phosphatidylglycerol (PG). Last, cardiolipin synthase catalyzes the synthesis of cardiolipin by transferring a phosphatidyl group from a second CDP-diacylglycerol to PG. It requires a divalent metal cation cofactor.

Reactions among these elements:
1. Dihydroxyacetone phosphate + NADH => Glycerol 3-phosphate + NAD; catalyst: Glycerol-3-phosphate dehydrogenase [NAD(+)], cytoplasmic (GPD1)

Proteins:
Glycerol-3-phosphate dehydrogenase [NAD(+)], cytoplasmic (GPD1, P21695); 1-Acyl-sn-glycerol-3-phosphate acyltransferase epsilon (AGPAT5, Q9NUQ2); Phosphatidate cytidylyltransferase 2 (CDS2, O95674); CDP-diacylglycerol--glycerol-3-phosphate 3-phosphatidyltransferase, mitochondrial (PGS1, Q32NB8); Phosphatidylglycerophosphatase and protein-tyrosine phosphatase 1 (PTPMT1, Q8WUK0); Cardiolipin synthase (CRLS1, Q9UJA2); Glycerol-3-phosphate acyltransferase

Genes in the diagram:
GPAM

Metabolites:
Coenzyme A; Cytidine monophosphate; Cytidine triphosphate; Dihydroxyacetone phosphate; Glycerol 3-phosphate; Heptadecanoyl-CoA; Hydrogen Ion; Isohexadecanoyl-CoA; NAD; NADH; PG(16:0/16:0); Phosphate; Pyrophosphate; Water

References:
PMID 16678169, PMID 21173190, PMID 22409430, PMID 18238778, PMID 24549054, PMID 7772607, PMID 14702039, PMID 17974005